One subsystem of AGORA2 Escherichia coli KTE8, a genome-scale metabolic model of Escherichia coli KTE8, version 2.01: 6 reactions and 9 genes.

reaction | equation | compartment | EC | gene rule | PMID
Carnityl-CoA dehydratse | L-Carnitinyl-CoA <-> crotonobetainyl-CoA + H2O | cytosol | 4.2.1.149 | WCI_RS23050 or WP_000004399.1 | -
2,3-dihydroxybenzoate adenylate synthase | 2,3-Dihydroxybenzoate + ATP + H+ -> (2,3-Dihydroxybenzoyl)adenylate + Diphosphate | cytosol | 2.7.7.58 | WCI_RS20260 | -
Protein arginine iminohydrolase | L-Arginyl-Protein + H2O + H+ <-> Ammonium + Protein L-citrulline | cytosol | - | WP_001576957.1 or WCI_RS20550 | -
NADPH protein-disulfide oxidoreductase | NADP+ + Protein dithiol <-> H+ + NADPH + Protein disulfide | cytosol | - | WCI_RS01760 | -
triphosphoribosyl-dephospho-CoA synthase | ATP + Dephospho-CoA + H+ <-> Adenine + 2-(5-triphosphoribosyl)-3-dephospho-CoA | cytosol | - | WP_001295473.1 or WCI_RS10660 | -
Peptide-methionine thioredoxin-disulfide S-oxidoreductase | H2O + Peptide-L-methionine + Oxidized thioredoxin <-> Peptide-L-methionine (R)-S-oxide + Reduced thioredoxin | cytosol | - | WCI_RS14360 | -

Subsystem: Others